# Carbon metabolism - Corynebacterium diphtheriae VA01
KEGG pathway cdv01200
Organism: Corynebacterium diphtheriae VA01 (Prokaryotes > Bacteria > Actinomycetota > Corynebacterium)
The steps and any description are KEGG's general ones. This genome's genes are matched to them by orthology.
Only part of this genome's gene assignments is listed here.
Class: Pathway map

[Pentose phosphate pathway (Pentose phosphate cycle) (module M00004, complete in this genome)]
(1) beta-D-Glucose 6-phosphate => D-Glucono-1,5-lactone 6-phosphate. beta-D-Glucose 6-phosphate + NADP+ <=> D-Glucono-1,5-lactone 6-phosphate + NADPH + H+ (R02736, EC 1.1.1.363, 1.1.1.49). Catalysed by glucose-6-phosphate 1-dehydrogenase: zwf (CDVA01_1173). Alternatively: beta-D-Glucose 6-phosphate + NAD+ <=> D-Glucono-1,5-lactone 6-phosphate + NADH + H+ (R10907, EC 1.1.1.363). Catalysed by glucose-6-phosphate 1-dehydrogenase: zwf.
(2) D-Glucono-1,5-lactone 6-phosphate => 6-Phospho-D-gluconate. D-Glucono-1,5-lactone 6-phosphate + H2O <=> 6-Phospho-D-gluconate (R02035, EC 3.1.1.31). Catalysed by 6-phosphogluconolactonase: pgl (CDVA01_1175).
(3) 6-Phospho-D-gluconate => D-Ribulose 5-phosphate. 6-Phospho-D-gluconate + NADP+ <=> D-Ribulose 5-phosphate + CO2 + NADPH + H+ (R01528, EC 1.1.1.44). Catalysed by 6-phosphogluconate dehydrogenase: gnd (CDVA01_1083). Alternatively: 6-Phospho-D-gluconate + NAD+ <=> D-Ribulose 5-phosphate + CO2 + NADH + H+ (R10221, EC 1.1.1.343). Catalysed by 6-phosphogluconate dehydrogenase: gnd.
(4) D-Ribulose 5-phosphate <=> D-Xylulose 5-phosphate (R01529, EC 5.1.3.1). Catalysed by ribulose-phosphate 3-epimerase: rpe (CDVA01_1189).
(5) From the product of step 3: D-Ribulose 5-phosphate <=> D-Ribose 5-phosphate. D-Ribose 5-phosphate <=> D-Ribulose 5-phosphate (R01056, EC 5.3.1.6). Catalysed by ribose 5-phosphate isomerase B: rpi (CDVA01_1668).
(6) D-Ribose 5-phosphate + D-Xylulose 5-phosphate <=> Sedoheptulose 7-phosphate + D-Glyceraldehyde 3-phosphate. Sedoheptulose 7-phosphate + D-Glyceraldehyde 3-phosphate <=> D-Ribose 5-phosphate + D-Xylulose 5-phosphate (R01641, EC 2.2.1.1). Catalysed by transketolase: tkt (CDVA01_1171).
(7) Sedoheptulose 7-phosphate + D-Glyceraldehyde 3-phosphate <=> D-Erythrose 4-phosphate + D-Fructose 6-phosphate (R08575, EC 2.2.1.2). Catalysed by transaldolase: tal (CDVA01_1172).
(8) D-Erythrose 4-phosphate + D-Xylulose 5-phosphate <=> D-Fructose 6-phosphate + D-Glyceraldehyde 3-phosphate. D-Fructose 6-phosphate + D-Glyceraldehyde 3-phosphate <=> D-Erythrose 4-phosphate + D-Xylulose 5-phosphate (R01067, EC 2.2.1.1). Catalysed by transketolase: tkt.
(9) D-Fructose 6-phosphate <=> alpha-D-Glucose 6-phosphate. alpha-D-Glucose 6-phosphate <=> D-Fructose 6-phosphate (R13199, EC 5.3.1.9). Catalysed by glucose-6-phosphate isomerase: pgi (CDVA01_0712).
(10) alpha-D-Glucose 6-phosphate <=> beta-D-Glucose 6-phosphate (R02739, EC 5.3.1.9). Catalysed by glucose-6-phosphate isomerase: pgi.

[Glycolysis (Embden-Meyerhof pathway), glucose => pyruvate (module M00001, complete in this genome)]
(1) alpha-D-Glucose => alpha-D-Glucose 6-phosphate. ATP + alpha-D-Glucose <=> ADP + alpha-D-Glucose 6-phosphate (R01786, EC 2.7.1.2). Catalysed by glucokinase: CDVA01_0404, glk (CDVA01_1492). Alternatively: Polyphosphate + alpha-D-Glucose <=> Polyphosphate + alpha-D-Glucose 6-phosphate (R02189, EC 2.7.1.63). Catalysed by polyphosphate glucokinase: ppgK (CDVA01_1289).
(2) alpha-D-Glucose 6-phosphate <=> D-Fructose 6-phosphate. Reaction R13199 (pgi), as in step 9 of module M00004.
(3) D-Fructose 6-phosphate => D-Fructose 1,6-bisphosphate. ATP + D-Fructose 6-phosphate <=> ADP + D-Fructose 1,6-bisphosphate (R00756, EC 2.7.1.11). Catalysed by ATP-dependent phosphofructokinase / diphosphate-dependent phosphofructokinase: pfkA (CDVA01_0961).
(4) D-Fructose 1,6-bisphosphate <=> Glycerone phosphate + D-Glyceraldehyde 3-phosphate (R01068, EC 4.1.2.13). Catalysed by fructose-bisphosphate aldolase, class II: fda (CDVA01_1913).
(5) Glycerone phosphate <=> D-Glyceraldehyde 3-phosphate. D-Glyceraldehyde 3-phosphate <=> Glycerone phosphate (R01015, EC 5.3.1.1). Catalysed by triosephosphate isomerase (TIM): tpi (CDVA01_1177).
(6) D-Glyceraldehyde 3-phosphate <=> 3-Phospho-D-glyceroyl phosphate. D-Glyceraldehyde 3-phosphate + Orthophosphate + NAD+ <=> 3-Phospho-D-glyceroyl phosphate + NADH + H+ (R01061, EC 1.2.1.12). Catalysed by glyceraldehyde 3-phosphate dehydrogenase (phosphorylating): gapB (CDVA01_0768), gapA (CDVA01_1179).
(7) 3-Phospho-D-glyceroyl phosphate <=> 3-Phospho-D-glycerate. ATP + 3-Phospho-D-glycerate <=> ADP + 3-Phospho-D-glyceroyl phosphate (R01512, EC 2.7.2.3). Catalysed by phosphoglycerate kinase: pgk (CDVA01_1178).
(8) 3-Phospho-D-glycerate <=> 2-Phospho-D-glycerate. 2-Phospho-D-glycerate <=> 3-Phospho-D-glycerate (R01518, EC 5.4.2.11). Catalysed by 2,3-bisphosphoglycerate-dependent phosphoglycerate mutase: gpmA (CDVA01_0282).
(9) 2-Phospho-D-glycerate <=> Phosphoenolpyruvate. 2-Phospho-D-glycerate <=> Phosphoenolpyruvate + H2O (R00658, EC 4.2.1.11). Catalysed by enolase 1/2/3: eno (CDVA01_0791).
(10) Phosphoenolpyruvate => Pyruvate. ATP + Pyruvate <=> ADP + Phosphoenolpyruvate (R00200, EC 2.7.1.40). Catalysed by pyruvate kinase: pyk (CDVA01_1428).

[Citrate cycle (TCA cycle, Krebs cycle) (module M00009, complete in this genome)]
(1) Acetyl-CoA + Oxaloacetate <=> Citrate. Citrate + CoA <=> Acetyl-CoA + H2O + Oxaloacetate (R00351, EC 2.3.3.1). Catalysed by citrate synthase: gltA (CDVA01_0671).
(2) Citrate => Isocitrate. Citrate <=> cis-Aconitate + H2O (R01325, EC 4.2.1.3). Catalysed by aconitate hydratase: acn (CDVA01_1153). Then: Isocitrate <=> cis-Aconitate + H2O (R01900, EC 4.2.1.3). Catalysed by aconitate hydratase: acn. Alternatively: Citrate <=> Isocitrate (R01324, EC 4.2.1.3). Catalysed by aconitate hydratase: acn.
(3) Isocitrate => 2-Oxoglutarate. Isocitrate + NADP+ <=> Oxalosuccinate + NADPH + H+ (R01899, EC 1.1.1.42). Catalysed by isocitrate dehydrogenase: icd (CDVA01_0519). Then: Oxalosuccinate <=> 2-Oxoglutarate + CO2 (R00268, EC 1.1.1.42). Catalysed by isocitrate dehydrogenase: icd. Alternatively: Isocitrate + NADP+ <=> 2-Oxoglutarate + CO2 + NADPH + H+ (R00267, EC 1.1.1.42). Catalysed by isocitrate dehydrogenase: icd.
(4) 2-Oxoglutarate + Enzyme N6-(lipoyl)lysine => [Dihydrolipoyllysine-residue succinyltransferase] S-succinyldihydrolipoyllysine. 2-Oxoglutarate + Thiamin diphosphate <=> 3-Carboxy-1-hydroxypropyl-ThPP + CO2 (R00621, EC 1.2.4.2). Catalysed by multifunctional 2-oxoglutarate metabolism enzyme: sucA (CDVA01_0873). Then: 3-Carboxy-1-hydroxypropyl-ThPP + Enzyme N6-(lipoyl)lysine <=> [Dihydrolipoyllysine-residue succinyltransferase] S-succinyldihydrolipoyllysine + Thiamin diphosphate (R03316, EC 1.2.4.2). Catalysed by multifunctional 2-oxoglutarate metabolism enzyme: sucA. Alternatively: 2-Oxoglutarate + Enzyme N6-(lipoyl)lysine <=> [Dihydrolipoyllysine-residue succinyltransferase] S-succinyldihydrolipoyllysine + CO2 (R01700, EC 1.2.4.2). Catalysed by multifunctional 2-oxoglutarate metabolism enzyme: sucA.
(5) [Dihydrolipoyllysine-residue succinyltransferase] S-succinyldihydrolipoyllysine => Succinyl-CoA + Enzyme N6-(dihydrolipoyl)lysine. Succinyl-CoA + Enzyme N6-(dihydrolipoyl)lysine <=> CoA + [Dihydrolipoyllysine-residue succinyltransferase] S-succinyldihydrolipoyllysine (R02570, EC 2.3.1.61). Catalysed by multifunctional 2-oxoglutarate metabolism enzyme: sucA.
(6) Enzyme N6-(dihydrolipoyl)lysine => Enzyme N6-(lipoyl)lysine. Enzyme N6-(dihydrolipoyl)lysine + NAD+ <=> Enzyme N6-(lipoyl)lysine + NADH + H+ (R07618, EC 1.8.1.4). Catalysed by dihydrolipoyl dehydrogenase: lpd (CDVA01_0260).
(7) Succinyl-CoA <=> Succinate. Succinyl-CoA + Acetate <=> Acetyl-CoA + Succinate (R10343, EC 2.8.3.18). Catalysed by succinyl-CoA:acetate CoA-transferase: cat1 (CDVA01_1749).
(8) Succinate <=> Fumarate. Quinone + Succinate <=> Hydroquinone + Fumarate (R02164, EC 1.3.5.1). Catalysed by succinate dehydrogenase flavoprotein subunit: sdhA (CDVA01_0263); succinate dehydrogenase iron-sulfur subunit: sdhC (CDVA01_0264); succinate dehydrogenase cytochrome b subunit: sdhB (CDVA01_0262).
(9) Fumarate <=> (S)-Malate. (S)-Malate <=> Fumarate + H2O (R01082, EC 4.2.1.2). Catalysed by fumarate hydratase, class II: fum (CDVA01_0811).
(10) (S)-Malate => Oxaloacetate. (S)-Malate + NAD+ <=> Oxaloacetate + NADH + H+ (R00342, EC 1.1.1.37). Catalysed by malate dehydrogenase: mdh (CDVA01_1659). Alternatively: (S)-Malate + Quinone <=> Oxaloacetate + Hydroquinone (R00361, EC 1.1.5.4). Catalysed by malate dehydrogenase (quinone): mqo (CDVA01_1375).

[Serine biosynthesis, glycerate-3P => serine (module M00020, complete in this genome)]
(1) 3-Phospho-D-glycerate => 3-Phosphonooxypyruvate. 3-Phospho-D-glycerate + NAD+ <=> 3-Phosphonooxypyruvate + NADH + H+ (R01513, EC 1.1.1.95). Catalysed by D-3-phosphoglycerate dehydrogenase / 2-oxoglutarate reductase: serA (CDVA01_0977).
(2) 3-Phosphonooxypyruvate => O-Phospho-L-serine. O-Phospho-L-serine + 2-Oxoglutarate <=> 3-Phosphonooxypyruvate + L-Glutamate (R04173, EC 2.6.1.52). Catalysed by phosphoserine aminotransferase: serC (CDVA01_0670).
(3) O-Phospho-L-serine => L-Serine. O-Phospho-L-serine + H2O <=> L-Serine + Orthophosphate (R00582, EC 3.1.3.3). Catalysed by phosphoserine phosphatase: serB (CDVA01_1710).

[Propanoyl-CoA metabolism, propanoyl-CoA => succinyl-CoA (module M00741, complete in this genome)]
(1) Propanoyl-CoA => (S)-Methylmalonyl-CoA. ATP + Propanoyl-CoA + HCO3- <=> ADP + Orthophosphate + (S)-Methylmalonyl-CoA (R01859, EC 6.4.1.3). Catalysed by acetyl-CoA/propionyl-CoA/long-chain acyl-CoA carboxylase, biotin carboxylase, biotin carboxyl carrier protein: accBC (CDVA01_0537); propionyl-CoA/long-chain acyl-CoA carboxylase carboxyl transferase subunit: accD1 (CDVA01_0545), pccB1 (CDVA01_0547); acyl-CoA carboxylase epsilon subunit: CDVA01_0544.
(2) (S)-Methylmalonyl-CoA => (R)-Methylmalonyl-CoA. (R)-Methylmalonyl-CoA <=> (S)-Methylmalonyl-CoA (R02765, EC 5.1.99.1). Catalysed by methylmalonyl-CoA/ethylmalonyl-CoA epimerase: CDVA01_0927.
(3) (R)-Methylmalonyl-CoA <=> Succinyl-CoA (R00833, EC 5.4.99.2). Catalysed by methylmalonyl-CoA mutase: sbm (CDVA01_1143), CDVA01_1144.

[Cysteine biosynthesis, serine => cysteine (module M00021, complete in this genome)]
(1) L-Serine => O-Acetyl-L-serine. L-Serine + Acetyl-CoA <=> O-Acetyl-L-serine + CoA (R00586, EC 2.3.1.30). Catalysed by serine O-acetyltransferase: CDVA01_1737.
(2) O-Acetyl-L-serine + Hydrogen sulfide => L-Cysteine. O-Acetyl-L-serine + Hydrogen sulfide <=> L-Cysteine + Acetate (R00897, EC 2.5.1.47). Catalysed by cysteine synthase: cysK (CDVA01_1736).

[Phosphate acetyltransferase-acetate kinase pathway, acetyl-CoA => acetate (module M00579, complete in this genome)]
(1) Acetyl-CoA <=> Acetyl phosphate. Acetyl-CoA + Orthophosphate <=> CoA + Acetyl phosphate (R00230, EC 2.3.1.8). Catalysed by phosphate acetyltransferase: pta (CDVA01_1884).
(2) Acetyl phosphate <=> Acetate. ATP + Acetate <=> ADP + Acetyl phosphate (R00315, EC 2.7.2.1). Catalysed by acetate kinase: ackA (CDVA01_1883).

[Reductive pentose phosphate cycle (Calvin cycle) (module M00165, partly present)]
(1) CO2 + D-Ribulose 1,5-bisphosphate => 3-Phospho-D-glycerate. Reaction R00024.
(2) 3-Phospho-D-glycerate <=> 3-Phospho-D-glyceroyl phosphate. Reaction R01512 (pgk), as in step 7 of module M00001.
(3) 3-Phospho-D-glyceroyl phosphate <=> D-Glyceraldehyde 3-phosphate. Reaction R01061 (gapB, gapA), as in step 6 of module M00001.
(4) D-Glyceraldehyde 3-phosphate <=> Glycerone phosphate. Reaction R01015 (tpi), as in step 5 of module M00001.
(5) D-Glyceraldehyde 3-phosphate + Glycerone phosphate <=> D-Fructose 1,6-bisphosphate. Reaction R01068 (fda), as in step 4 of module M00001.
(6) D-Fructose 1,6-bisphosphate => D-Fructose 6-phosphate. D-Fructose 1,6-bisphosphate + H2O <=> D-Fructose 6-phosphate + Orthophosphate (R00762, EC 3.1.3.11). Catalysed by fructose-1,6-bisphosphatase II: fbp (CDVA01_0812).
(7) D-Fructose 6-phosphate + D-Glyceraldehyde 3-phosphate <=> D-Erythrose 4-phosphate + D-Xylulose 5-phosphate. Reaction R01067 (tkt), as in step 8 of module M00004.
(8) D-Erythrose 4-phosphate + Glycerone phosphate => Sedoheptulose 1,7-bisphosphate. Sedoheptulose 1,7-bisphosphate <=> Glycerone phosphate + D-Erythrose 4-phosphate (R01829, EC 4.1.2.13). Catalysed by fructose-bisphosphate aldolase, class II: fda.
(9) From the product of step 7: D-Erythrose 4-phosphate + D-Fructose 6-phosphate <=> Sedoheptulose 7-phosphate + D-Glyceraldehyde 3-phosphate. Reaction R08575 (tal), as in step 7 of module M00004.
(10) From the product of step 8: Sedoheptulose 1,7-bisphosphate => Sedoheptulose 7-phosphate. Reaction R01845.
(11) Sedoheptulose 7-phosphate + D-Glyceraldehyde 3-phosphate <=> D-Ribose 5-phosphate + D-Xylulose 5-phosphate. Reaction R01641 (tkt), as in step 6 of module M00004.
(12) D-Ribose 5-phosphate <=> D-Ribulose 5-phosphate. Reaction R01056 (rpi), as in step 5 of module M00004.
(13) From the product of step 11: D-Xylulose 5-phosphate <=> D-Ribulose 5-phosphate. Reaction R01529 (rpe), as in step 4 of module M00004.
(14) D-Ribulose 5-phosphate => D-Ribulose 1,5-bisphosphate. Reaction R01523.

[Further reactions]
Acetyl-CoA => Malonyl-CoA. ATP + Acetyl-CoA + HCO3- <=> ADP + Orthophosphate + Malonyl-CoA (R00742, EC 6.4.1.2). Catalysed by acetyl-CoA/propionyl-CoA/long-chain acyl-CoA carboxylase, biotin carboxylase, biotin carboxyl carrier protein: accBC.
Phosphoenolpyruvate => Oxaloacetate. Orthophosphate + Oxaloacetate <=> H2O + Phosphoenolpyruvate + CO2 (R00345, EC 4.1.1.31). Catalysed by phosphoenolpyruvate carboxylase: ppc (CDVA01_0995).
(2S)-Ethylmalonyl-CoA <=> (2R)-Ethylmalonyl-CoA (R09979, EC 5.1.99.1). Catalysed by methylmalonyl-CoA/ethylmalonyl-CoA epimerase: CDVA01_0927.
Pyruvate => Oxaloacetate. ATP + Pyruvate + HCO3- <=> ADP + Orthophosphate + Oxaloacetate (R00344, EC 6.4.1.1). Catalysed by pyruvate carboxylase: pyc (CDVA01_0534).
Hydrogen peroxide => Oxygen. 2 Hydrogen peroxide <=> Oxygen + 2 H2O (R00009, EC 1.11.1.6). Catalysed by catalase: katA (CDVA01_0181).
Glycine => L-Serine. 5,10-Methylenetetrahydrofolate + Glycine + H2O <=> Tetrahydrofolate + L-Serine (R00945, EC 2.1.2.1). Catalysed by glycine hydroxymethyltransferase: glyA (CDVA01_0805).
Glycine => Ammonia. Glycine + Tetrahydrofolate + NAD+ <=> 5,10-Methylenetetrahydrofolate + Ammonia + CO2 + NADH + H+ (R01221, EC 1.4.1.27). Catalysed by dihydrolipoyl dehydrogenase: lpd.
Formate + Tetrahydrofolate => 10-Formyltetrahydrofolate. Tetrahydrofolate + Formate + ATP <=> ADP + Orthophosphate + 10-Formyltetrahydrofolate (R00943, EC 6.3.4.3). Catalysed by formate--tetrahydrofolate ligase: fhs (CDVA01_1123).
10-Formyltetrahydrofolate => 5,10-Methenyltetrahydrofolate. 5,10-Methenyltetrahydrofolate + H2O <=> 10-Formyltetrahydrofolate + H+ (R01655, EC 3.5.4.9). Catalysed by methylenetetrahydrofolate dehydrogenase (NADP+) / methenyltetrahydrofolate cyclohydrolase: folD (CDVA01_0508).
5,10-Methenyltetrahydrofolate => 5,10-Methylenetetrahydrofolate. 5,10-Methylenetetrahydrofolate + NADP+ <=> 5,10-Methenyltetrahydrofolate + NADPH (R01220, EC 1.5.1.5). Catalysed by methylenetetrahydrofolate dehydrogenase (NADP+) / methenyltetrahydrofolate cyclohydrolase: folD.
5,10-Methylenetetrahydrofolate => 5-Methyltetrahydrofolate. 5-Methyltetrahydrofolate + NAD+ <=> 5,10-Methylenetetrahydrofolate + NADH + H+ (R07168, EC 1.5.1.54). Catalysed by methylenetetrahydrofolate reductase (NADH): metF (CDVA01_1484).
Dihydrolipoylprotein => Lipoylprotein. Dihydrolipoylprotein + NAD+ <=> Lipoylprotein + NADH + H+ (R03815, EC 1.8.1.4). Catalysed by dihydrolipoyl dehydrogenase: lpd.
D-Ribose 5-phosphate <=> 5-Phospho-alpha-D-ribose 1-diphosphate. ATP + D-Ribose 5-phosphate <=> AMP + 5-Phospho-alpha-D-ribose 1-diphosphate (R01049, EC 2.7.6.1). Catalysed by ribose-phosphate pyrophosphokinase: prsA (CDVA01_0777).
(Z)-But-2-ene-1,2,3-tricarboxylate <=> (2S,3R)-3-Hydroxybutane-1,2,3-tricarboxylate. (2S,3R)-3-Hydroxybutane-1,2,3-tricarboxylate <=> (Z)-But-2-ene-1,2,3-tricarboxylate + H2O (R04425, EC 4.2.1.99). Catalysed by aconitate hydratase A / 2-methylisocitrate dehydratase: acn.
Pyruvate => Acetyl-CoA. Pyruvate + CoA + NAD+ <=> Acetyl-CoA + CO2 + NADH + H+ (R00209, EC 1.2.1.104). Catalysed by pyruvate dehydrogenase E1 component: aceE (CDVA01_1547); dihydrolipoyl dehydrogenase: lpd; pyruvate dehydrogenase E2 component (dihydrolipoyllysine-residue acetyltransferase): sucB (CDVA01_1512).
2-Oxoglutarate => Succinyl-CoA. 2-Oxoglutarate + CoA + NAD+ <=> Succinyl-CoA + CO2 + NADH + H+ (R08549, EC 1.2.1.105). Catalysed by dihydrolipoyl dehydrogenase: lpd; multifunctional 2-oxoglutarate metabolism enzyme: sucA.
alpha-D-Glucose 6-phosphate <=> beta-D-Fructose 6-phosphate (R02740, EC 5.3.1.9). Catalysed by glucose-6-phosphate isomerase: pgi.
L-Serine => Ammonia + Pyruvate. L-Serine <=> Pyruvate + Ammonia (R00220, EC 4.3.1.17, 4.3.1.19). Catalysed by L-serine dehydratase: sdaA (CDVA01_0379), sdaB (CDVA01_1226); threonine dehydratase: ilvA (CDVA01_1453).
D-Gluconic acid => 6-Phospho-D-gluconate. ATP + D-Gluconic acid <=> ADP + 6-Phospho-D-gluconate (R01737, EC 2.7.1.12). Catalysed by gluconokinase: gntK (CDVA01_0155).

[Modules complete in this genome]
Serine biosynthesis, glycerate-3P => serine (M00020)
Cysteine biosynthesis, serine => cysteine (M00021)
Citrate cycle, first carbon oxidation, oxaloacetate => 2-oxoglutarate (M00010)
Citrate cycle, second carbon oxidation, 2-oxoglutarate => oxaloacetate (M00011)
Glycolysis, core module involving three-carbon compounds (M00002)
Pentose phosphate pathway (Pentose phosphate cycle) (M00004)
PRPP biosynthesis, ribose-5P => PRPP (M00005)
Pentose phosphate pathway, oxidative phase, glucose-6P => ribulose-5P (M00006)
Glycolysis (Embden-Meyerhof pathway), glucose => pyruvate (M00001)
Pentose phosphate pathway, non-oxidative phase, fructose-6P => ribose-5P (M00007)
Citrate cycle (TCA cycle, Krebs cycle) (M00009)
Propanoyl-CoA metabolism, propanoyl-CoA => succinyl-CoA (M00741)
Phosphate acetyltransferase-acetate kinase pathway, acetyl-CoA => acetate (M00579)
CAM (Crassulacean acid metabolism), dark (M00168)
Pyruvate oxidation, pyruvate => acetyl-CoA (M00307)
